A KEGG organism pathway
Organism: Sphingobium fuliginis ATCC 27551 (Prokaryotes > Bacteria > Alphaproteobacteria > Sphingobium)
Genes are placed on KEGG's reference pathway by orthology. The organism may not use every step.
Only part of this genome's gene assignments is listed here.

[Genes]
  ligA (FIL70_02820): DNA ligase (NAD+) [K01972; EC 6.5.1.2]
  polA (FIL70_13810): DNA polymerase I [K02335; EC 2.7.7.7]
  FIL70_00905: DNA polymerase III subunit chi [K02339; EC 2.7.7.7]
  dnaQ (FIL70_15655): DNA polymerase III subunit epsilon [K02342; EC 2.7.7.7]
  rnhA (FIL70_12570): ribonuclease HI [K03469; EC 3.1.26.4]
  FIL70_10765: histidine phosphatase family protein [K22316; EC 3.1.26.4, 3.1.3.73]

This pathway is DNA replication - Sphingobium fuliginis ATCC 27551.
KEGG pathway sufl03030
Class: Genetic Information Processing > Replication and repair
